Fatty Acid Degradation in Anaerofustis stercorihominis DSM 17244
Subsystem of 445971.6 (emmamglass/ProbioticsAndWomensHealth), a genome-scale metabolic model of Anaerofustis stercorihominis DSM 17244. It holds 8 reactions and 12 genes.
The model file names no subsystems; reactions are grouped by the subsystem or pathway that their identifiers have in BiGG, VMH, KEGG or MetaCyc, so a group may be only a fragment of its pathway.
The model names genes by KEGG entries, such as fnu:FN1424. These are probably homologs, not this organism's own genes.

1. Butanoyl-CoA:oxygen 2-oxidoreductase, EC 1.3.3.6, 1.3.8.1, 1.3.99.-
   FAD + Butyryl-CoA ⇌ Crotonyl-CoA + FADH2  (cytosol)
   Genes: fnu:FN1424 or boz:DBV39_08730 or ctc:CTC_01387 or cso:CLS_36820 or cls:CXIVA_02340

2. Probable Enoyl-Coa Hydratase/Isomerase, EC 4.2.1.-, 4.2.1.17, 4.2.1.55
   H2O + Crotonyl-CoA ⇌ (S)-3-Hydroxybutyryl-CoA  (cytosol)
   Genes: pir:VN12_13235 or cso:CLS_36800

3. Lauroyl-CoA:(acceptor) 2,3-oxidoreductase, EC 1.3.3.6, 1.3.99.-, 1.3.99.13
   (2E)-Dodecenoyl-CoA + FADH2 → Lauroyl-CoA + FAD  (cytosol)
   Genes: boz:DBV39_08730

4. Octanoyl-CoA:oxygen 2-oxidoreductase, EC 1.3.3.6, 1.3.99.-, 1.3.99.13
   (2E)-Octenoyl-CoA + FADH2 → Octanoyl-CoA + FAD  (cytosol)
   Genes: boz:DBV39_08730

5. Decanoyl-CoA:(acceptor) 2,3-oxidoreductase, EC 1.3.3.6, 1.3.99.-, 1.3.99.13
   (2E)-Decenoyl-CoA + FADH2 → Decanoyl-CoA + FAD  (cytosol)
   Genes: boz:DBV39_08730

6. primary_alcohol:NAD+ oxidoreductase, EC 1.1.1.1, 1.1.1.71
   1-Alcohol + NAD ⇌ NADH + H+ + RCHO  (cytosol)
   Genes: paa:Paes_1246 or dat:HRM2_02030 or ttm:Tthe_0864

7. Aldehyde:NAD+ oxidoreductase, EC 1.2.1.3, 1.2.1.5
   RCHO + H2O + NAD ⇌ Fatty acid + NADH + 2 H+  (cytosol)
   Genes: aarg:Aargi30884_10040

8. Acetyl-Coa C-Acyltransferase, Putative / 3-Ketoacyl-Coa Thiolase, Putative, EC 2.3.1.9
   2 Acetyl-CoA ⇌ Acetoacetyl-CoA + CoA  (cytosol)
   Genes: bprs:CK3_18910

Genes: fnu:FN1424, boz:DBV39_08730, ctc:CTC_01387, cso:CLS_36820, cls:CXIVA_02340, aarg:Aargi30884_10040, paa:Paes_1246, dat:HRM2_02030, ttm:Tthe_0864, pir:VN12_13235, cso:CLS_36800, bprs:CK3_18910